Model Exported from COBRA Toolbox (emilpaulitz/PCM): Salicylic acid biosynthesis
Organism: an organism or community that the file does not name
5 reactions and 2 genes.

1. chorismate hydroxymutase (R01717_EXP_1)
   2 H+, proton + Chorismate → Isochorismate  (chloroplast)
   Genes: ATN13_1G27610

2. chorismate hydroxymutase (reversible) (R01717_REV_EXP_1)
   Isochorismate → 2 H+, proton + Chorismate  (chloroplast)
   Genes: ATN13_1G27610

3. chorismate hydroxymutase (R01717_EXP_2)
   2 H+, proton + Chorismate → Isochorismate  (chloroplast)
   Genes: ATN13_1G67150

4. chorismate hydroxymutase (reversible) (R01717_REV_EXP_2)
   Isochorismate → 2 H+, proton + Chorismate  (chloroplast)
   Genes: ATN13_1G67150

5. Isochorismate transporter, precursor for SA production (Tr_IC)
   Isochorismate [chloroplast] → Isochorismate [cytosol]